# Ribosome - Sulfurospirillum diekertiae JPD-1
KEGG pathway sulj03010
Organism: Sulfurospirillum diekertiae JPD-1 (Prokaryotes > Bacteria > Campylobacterota > Sulfurospirillum)
Projected from a reference pathway through KEGG orthologs, so not all of it need apply to this organism.
Class: Genetic Information Processing > Translation

[Genes]
* SJPD1_0730: SSU ribosomal protein S1p [K02945]
* SJPD1_0518: SSU ribosomal protein S2p (SAe) [K02967]
* SJPD1_2432: SSU ribosomal protein S3p (S3e) [K02982]
* SJPD1_2415: SSU ribosomal protein S4p (S9e) [K02986]
* SJPD1_2422: SSU ribosomal protein S5p (S2e) [K02988]
* SJPD1_1154: SSU ribosomal protein S6p [K02990]
* SJPD1_0443: SSU ribosomal protein S7p (S5e) [K02992]
* SJPD1_2425: SSU ribosomal protein S8p (S15Ae) [K02994]
* SJPD1_2380: SSU ribosomal protein S9p (S16e) [K02996]
* SJPD1_2439: SSU ribosomal protein S10p (S20e) [K02946]
* SJPD1_2416: SSU ribosomal protein S11p (S14e) [K02948]
* SJPD1_0442: SSU ribosomal protein S12p (S23e) [K02950]
* SJPD1_2417: SSU ribosomal protein S13p (S18e) [K02952]
* SJPD1_1724: SSU ribosomal protein S15 [K02956]
* SJPD1_2037: SSU ribosomal protein S16p [K02959]
* SJPD1_2429: SSU 30S ribosomal protein S17 [K02961]
* SJPD1_1152: SSU ribosomal protein S18p [K02963]
* SJPD1_2434: SSU 30S ribosomal protein S19 [K02965]
* SJPD1_0109: SSU ribosomal protein S20p [K02968]
* SJPD1_0119: SSU ribosomal protein S21p [K02970]
* SJPD1_0437: LSU ribosomal protein L1p (L10Ae) [K02863]
* SJPD1_2435: LSU ribosomal protein L2p (L8e) [K02886]
* SJPD1_2438: LSU ribosomal protein L3p (L3e) [K02906]
* SJPD1_2437: LSU ribosomal protein L4p (L1e) [K02926]
* SJPD1_2426: LSU ribosomal protein L5p (L11e) [K02931]
* SJPD1_2424: LSU ribosomal protein L6p (L9e) [K02933]
* SJPD1_0439: LSU ribosomal protein L7/L12 (P1/P2) [K02935]
* SJPD1_1476: LSU ribosomal protein L9p [K02939]
* SJPD1_0438: LSU ribosomal protein L10p (P0) [K02864]
* SJPD1_0436: LSU ribosomal protein L11p (L12e) [K02867]
* SJPD1_2381: LSU ribosomal protein L13p (L13Ae) [K02871]
* SJPD1_2428: LSU ribosomal protein L14p (L23e) [K02874]
* SJPD1_2421: LSU ribosomal protein L15p (L27Ae) [K02876]
* SJPD1_2431: LSU ribosomal protein L16p (L10e) [K02878]
* SJPD1_2413: LSU ribosomal protein L17p [K02879]
* SJPD1_2423: LSU ribosomal protein L18p (L5e) [K02881]
* SJPD1_2033: LSU ribosomal protein L19p [K02884]
* SJPD1_0116: LSU ribosomal protein L20p [K02887]
* SJPD1_0612: LSU ribosomal protein L21p [K02888]
* SJPD1_2433: LSU ribosomal protein L22p (L17e) [K02890]
* SJPD1_2436: LSU ribosomal protein L23p (L23Ae) [K02892]
* SJPD1_2427: LSU ribosomal protein L24p (L26e) [K02895]
* SJPD1_0248: LSU ribosomal protein L25p [K02897]
* SJPD1_0613: LSU ribosomal protein L27p [K02899]
* SJPD1_1994: 50S ribosomal protein L28 [K02902]
* SJPD1_2430: LSU ribosomal protein L29p (L35e) [K02904]
* SJPD1_0196: LSU ribosomal protein L31p [K02909]
* SJPD1_0264: LSU ribosomal protein L32p [K02911]
* SJPD1_0433: 50S ribosomal protein L33 2 [K02913]
* SJPD1_1758: 50S ribosomal protein L34 [K02914]
* SJPD1_0115: LSU ribosomal protein L35p [K02916]
* SJPD1_2080: 16S ribosomal RNA [K01977]
* SJPD1_2859: 16S ribosomal RNA [K01977]
* SJPD1_2854: 16S ribosomal RNA [K01977]
* SJPD1_2851: 23S ribosomal RNA [K01980]
* SJPD1_2077: 23S ribosomal RNA [K01980]
* SJPD1_2856: 23S ribosomal RNA [K01980]
* SJPD1_2076: 5S ribosomal RNA [K01985]
* SJPD1_2855: 5S ribosomal RNA [K01985]
* SJPD1_2850: 5S ribosomal RNA [K01985]
